Nostoc-punctiforme (paromita98/RECONSTRUCTION-OF-GENOME-SCALE-METABOLIC-MODEL): tricin biosynthesis
Organism: Nostoc punctiforme
7 reactions.

- H+ + O2 + NADPH + Naringenin -> H2O + NADP + Eriodictyol in the cytosol. flavonoid,NADPH:oxygen oxidoreductase (3'-hydroxylating) (EC 1.14.14.82, 1.14.13.21), no gene assigned.
- H+ + O2 + NADPH + Aromadendrin -> H2O + NADP + Taxifolin in the cytosol. flavonoid,NADPH:oxygen oxidoreductase (3'-hydroxylating) (EC 1.14.14.82, 1.14.13.21), no gene assigned.
- H+ + O2 + NADPH + Apigenin -> H2O + NADP + Luteolin in the cytosol. flavonoid,NADPH:oxygen oxidoreductase (3'-hydroxylating) (EC 1.14.14.82, 1.14.13.21), no gene assigned.
- S-Adenosyl-L-methionine + Luteolin <-> H+ + S-Adenosyl-homocysteine + Chrysoeriol in the cytosol. S-Adenosyl-L-methionine:5,7,3',4'-tetrahydroxyflavone 3'-O-methyltransferase (EC 2.1.1.42), no gene assigned.
- O2 + NADPH + Luteolin -> H2O + NADP + Quercetin in the cytosol. flavonoid,NADPH:oxygen oxidoreductase (3'-hydroxylating) (EC 1.14.14.82, 1.14.13.21), no gene assigned.
- H+ + O2 + NADPH + Liquiritigenin -> H2O + NADP + Butin in the cytosol. flavonoid,NADPH:oxygen oxidoreductase (3'-hydroxylating) (EC 1.14.14.82, 1.14.13.21), no gene assigned.
- H+ + O2 + NADPH + Garbanzol -> H2O + NADP + Fustin in the cytosol. flavonoid,NADPH:oxygen oxidoreductase (3'-hydroxylating) (EC 1.14.14.82, 1.14.13.21), no gene assigned.